One subsystem of AGORA 1.03 Clostridium butyricum E4 str. BoNT E BL5262, a genome-scale metabolic model of Clostridium butyricum E4 str. BoNT E BL5262: 17 reactions and 18 genes.

1. Adenosylhomocysteinase
   S-Adenosyl-L-homocysteine + H2O ⇌ Adenosine + L-homocysteine  (cytosol)
   Genes: g.2662.peg.1366

2. O-Acetyl-L-homoserine acetate-lyase
   O-Acetyl-L-homoserine + Reduced thioredoxin + thiosulfate(2-) ⇌ acetate + H+ + L-homocysteine + Sulfite + Oxidized thioredoxin  (cytosol)
   Genes: g.2662.peg.523 or g.2662.peg.135

3. cysteine synthase (Thiosulfate)
   O-Acetyl-L-serine + Reduced thioredoxin + thiosulfate(2-) ⇌ acetate + L-cysteine + H+ + Sulfite + Oxidized thioredoxin  (cytosol)
   Genes: g.2662.peg.171 or g.2662.peg.1195

4. Cysteine Desulfhydrase, EC 4.4.1.1, 4.4.1.28, 4.4.1.8
   L-cysteine + H2O → Hydrogen sulfide + Ammonium + pyruvate  (cytosol)
   Genes: g.2662.peg.1636

5. O-acetylhomoserine (thiol)-lyase, EC 2.5.1.49
   O-Acetyl-L-homoserine + Hydrogen sulfide → acetate + H+ + L-homocysteine  (cytosol)
   Genes: g.2662.peg.523 or g.2662.peg.135

6. Cystathionine Beta-Synthase, EC 4.2.1.22
   L-homocysteine + L-serine → L-cystathionine + H2O  (cytosol)
   Genes: g.2662.peg.1195

7. Cystathionine G-Lyase, EC 4.4.1.1
   L-cystathionine + H2O → 2-Oxobutanoate + L-cysteine + Ammonium  (cytosol)
   Genes: g.2662.peg.1636

8. O-succinylhomoserine lyase (elimination), reversible, EC 2.5.1.48, 4.2.99.9, 4.3.1
   H2O + O-Succinyl-L-homoserine ⇌ 2-Oxobutanoate + H+ + Ammonium + Succinate  (cytosol)

9. Methionine Synthase, EC 2.1.1.13
   5-Methyltetrahydrofolate + L-homocysteine → H+ + L-methionine + 5,6,7,8-Tetrahydrofolate  (cytosol)
   Genes: g.2662.peg.678

10. Methionine Adenosyltransferase, EC 2.5.1.6
   ATP + H2O + L-methionine → S-Adenosyl-L-methionine + phosphate + Diphosphate  (cytosol)
   Genes: g.2662.peg.585

11. cysteine synthase, EC 2.5.1.47, 2.5.1.65
   O-Acetyl-L-serine + Hydrogen sulfide → acetate + L-cysteine + H+  (cytosol)
   Genes: g.2662.peg.171 or g.2662.peg.1195

12. O-succinylhomoserine lyase (H2S), irreversible, EC 2.5.1.-, 2.5.1.48
   Hydrogen sulfide + O-Succinyl-L-homoserine → H+ + L-homocysteine + Succinate  (cytosol)
   Genes: g.2662.peg.523 or g.2662.peg.135

13. S-adenosylhomocysteine nucleosidase reversible, EC 3.2.2.9
   S-Adenosyl-L-homocysteine + H2O ⇌ Adenine + S-Ribosyl-L-homocysteine  (cytosol)
   Genes: g.2662.peg.3639 and g.2662.peg.3639

14. S-ribosylhomocysteine cleavage enzyme, EC 4.4.1.21
   S-Ribosyl-L-homocysteine → 4,5-dihydroxy-2,3-pentanedione + L-homocysteine  (cytosol)
   Genes: g.2662.peg.2267

15. homoserine O-succinyltransferase, EC 2.3.1.46
   L-homoserine + Succinyl-CoA → CoA + O-Succinyl-L-homoserine  (cytosol)
   Genes: g.2662.peg.977

16. Serine acetyltransferase (EC 2.3.1.30)
   Acetyl-CoA + L-serine → O-Acetyl-L-serine + CoA  (cytosol)
   Genes: g.2662.peg.10 or g.2662.peg.43 or g.2662.peg.2484 or g.2662.peg.2415 or g.2662.peg.3074

17. L-Serine Ammonia-Lyase Ec:4.3.1.17
   L-serine → Ammonium + pyruvate  (cytosol)
   Genes: g.2662.peg.3022 and g.2662.peg.3887

Subsystem: Methionine and cysteine metabolism